Model Exported from COBRA Toolbox (emilpaulitz/PCM): Glutathione metabolism
Organism: an organism or community that the file does not name
8 reactions and 7 genes.

1. Isocitrate:NADP+ oxidoreductase (decarboxylating), EC 1.1.1.42
   NADP+ + Isocitrate ⇌ NADPH + CO2, carbon dioxide + alpha-Ketoglutarate, 2-Oxoglutarate  (chloroplast)

2. glutathione:NADP+ oxidoreductase, EC 1.8.1.7
   NADPH + H+, proton + Glutathione disulfide → NADP+ + 2 Glutathione  (chloroplast)
   Genes: ATZin9_3G49920

3. glutathione:hydrogen-peroxide oxidoreductase, EC 1.11.1.9
   Hydrogen peroxide + 2 Glutathione → 2 H2O, water + Glutathione disulfide  (chloroplast)
   Genes: At4g31870
   Note: Imported from aragem model, gpr from Uniprot

4. L-cysteinylglycine dipeptidase, EC 3.4.11.1, 3.4.11.2, 3.4.11.23, 3.4.13.-
   H2O, water + Cys-Gly → Glycine + Cysteine  (chloroplast)
   Genes: At4g30910 or At4g30920
   Note: Imported from aragem model, gpr from Uniprot

5. gamma-L-glutamyl-L-cysteine:glycine ligase (ADP-forming), EC 6.3.2.3
   Adenosine 5-triphosphate + Glycine + gamma-L-Glutamyl-L-cysteine → Adenosine 5-diphosphate + Orthophosphate + Glutathione + 2 H+, proton  (chloroplast)
   Genes: At5g27380
   Note: Imported from aragem model, gpr from Uniprot

6. glutathione:dehydroascorbate oxidoreductase, EC 1.8.5.1
   2 Glutathione + Dehydroascorbate → Ascorbate + Glutathione disulfide  (chloroplast)
   Genes: At5g16710
   Note: Imported from aragem model, gpr from Uniprot

7. glutathione gamma-glutamylaminopeptidase, EC 3.4.19.13
   H2O, water + Glutathione → Glutamate + Cys-Gly  (chloroplast)
   Note: Evidence and GPR from Uniprot or BRENDA

8. L-glutamate:L-cysteine gamma-ligase (ADP-forming), EC 6.3.2.2
   Adenosine 5-triphosphate + Glutamate + Cysteine → Adenosine 5-diphosphate + Orthophosphate + gamma-L-Glutamyl-L-cysteine  (chloroplast)
   Genes: ATZin9_4G30490